Membrane bioenergetics in Lactobacillus vaginalis DSM 5837 ATCC 49540
Subsystem of EMBL GEMs Lactobacillus vaginalis DSM 5837 ATCC 49540, a genome-scale metabolic model of Lactobacillus vaginalis DSM 5837 ATCC 49540. It holds 3 reactions and 4 genes.
The model file names no subsystems; reactions are grouped by the subsystem or pathway that their identifiers have in BiGG, VMH, KEGG or MetaCyc, so a group may be only a fragment of its pathway.

1. FMN reductase  NADPH dependent (FMNRy)
   FMN + H+ + Nicotinamide adenine dinucleotide phosphate - reduced => Nicotinamide adenine dinucleotide phosphate + Flavin mononucleotide reduced  (cytosol)
   Genes: N4627_RS00575 [WP_003716196_1]

2. Menaquinol oxidase  71 protons (CYTB_B2)
   2 H+ [cytosol] + 0.5 O2 [cytosol] + Menaquinol 7 [cytosol] => H2O [cytosol] + 2 H+ [extracellular space] + Menaquinone 7 [cytosol]
   Genes: WP_003717701.1 and N4627_RS02430 [WP_040531652_1]

3. NADH dehydrogenase  Menaquinone 7  no proton (NADH4)
   H+ + Nicotinamide adenine dinucleotide - reduced + Menaquinone 7 => Nicotinamide adenine dinucleotide + Menaquinol 7  (cytosol)
   Genes: WP_003717704.1